One subsystem of EMBL GEMs Aeromicrobium massiliense JC14, a genome-scale metabolic model of Aeromicrobium massiliense JC14: 20 reactions and 22 genes.
The model file names no subsystems; reactions are grouped by the subsystem or pathway that their identifiers have in BiGG, VMH, KEGG or MetaCyc, so a group may be only a fragment of its pathway.

1. Adenylosuccinate synthase, EC 6.3.4.4
   L-Aspartate + GTP + IMP => N6-(1,2-Dicarboxyethyl)-AMP + GDP + 2 H+ + Phosphate  (cytosol)
   Genes: WP_020693411.1

2. Adenylsuccinate lyase, EC 4.3.2.2
   N6-(1,2-Dicarboxyethyl)-AMP <=> AMP + Fumarate  (cytosol)
   Genes: WP_019144501.1

3. Adenylosuccinate lyase, EC 4.3.2.2
   (S)-2-[5-Amino-1-(5-phospho-D-ribosyl)imidazole-4-carboxamido]succinate <=> 5-Amino-1-(5-Phospho-D-ribosyl)imidazole-4-carboxamide + Fumarate  (cytosol)
   Genes: WP_019144501.1

4. Phosphoribosylaminoimidazolecarboxamide formyltransferase, EC 2.1.2.3
   10-Formyltetrahydrofolate + 5-Amino-1-(5-Phospho-D-ribosyl)imidazole-4-carboxamide <=> 5-Formamido-1-(5-phospho-D-ribosyl)imidazole-4-carboxamide + 5,6,7,8-Tetrahydrofolate  (cytosol)
   Genes: WP_019143535.1

5. IMP cyclohydrolase, EC 3.5.4.10
   H2O + IMP <=> 5-Formamido-1-(5-phospho-D-ribosyl)imidazole-4-carboxamide  (cytosol)
   Genes: WP_019143535.1

6. Phosphoribosylglycinamide formyltransferase, EC 2.1.2.2
   10-Formyltetrahydrofolate + N1-(5-Phospho-D-ribosyl)glycinamide <=> N2-Formyl-N1-(5-phospho-D-ribosyl)glycinamide + H+ + 5,6,7,8-Tetrahydrofolate  (cytosol)
   Genes: WP_038951445.1

7. Phosphoribosylformylglycinamidine synthase, EC 6.3.5.3
   ATP + N2-Formyl-N1-(5-phospho-D-ribosyl)glycinamide + L-Glutamine + H2O => ADP + 2-(Formamido)-N1-(5-phospho-D-ribosyl)acetamidine + L-Glutamate + H+ + Phosphate  (cytosol)
   Genes: WP_019144510.1 and WP_019144543.1

8. Phosphoribosylaminoimidazole synthase, EC 6.3.3.1
   ATP + 2-(Formamido)-N1-(5-phospho-D-ribosyl)acetamidine => ADP + 5-amino-1-(5-phospho-D-ribosyl)imidazole + 2 H+ + Phosphate  (cytosol)
   Genes: WP_019144548.1

9. Aspartate carbamoyltransferase, EC 2.1.3.2
   L-Aspartate + Carbamoyl phosphate => N-Carbamoyl-L-aspartate + H+ + Phosphate  (cytosol)
   Genes: WP_019146539.1

10. Dihydroorotase, EC 3.5.2.3
   (S)-Dihydroorotate + H2O <=> N-Carbamoyl-L-aspartate + H+  (cytosol)
   Genes: WP_019144411.1 or WP_019146540.1

11. CTP synthase (glutamine), EC 6.3.4.2
   ATP + L-Glutamine + H2O + UTP => ADP + CTP + L-Glutamate + 2 H+ + Phosphate  (cytosol)
   Genes: WP_019145876.1

12. Dihydoorotic acid dehydrogenase (quinone8)
   (S)-Dihydroorotate + Ubiquinone-8 => Orotate + Ubiquinol-8  (cytosol)
   Genes: WP_019143693.1

13. Orotate phosphoribosyltransferase, EC 2.4.2.10
   Orotidine 5'-phosphate + Diphosphate <=> Orotate + 5-Phospho-alpha-D-ribose 1-diphosphate  (cytosol)
   Genes: WP_019144488.1

14. Glutamine phosphoribosyldiphosphate amidotransferase, EC 2.4.2.14
   L-Glutamine + H2O + 5-Phospho-alpha-D-ribose 1-diphosphate => L-Glutamate + Diphosphate + 5-Phospho-beta-D-ribosylamine  (cytosol)
   Genes: WP_019144547.1 or WP_019146415.1

15. Phosphoribosylglycinamide synthase, EC 6.3.4.13
   ATP + Glycine + 5-Phospho-beta-D-ribosylamine <=> ADP + N1-(5-Phospho-D-ribosyl)glycinamide + H+ + Phosphate  (cytosol)
   Genes: WP_019144499.1

16. Dihydroorotic acid (menaquinone-8)
   (S)-Dihydroorotate + Menaquinone 8 => Menaquinol 8 + Orotate  (cytosol)
   Genes: WP_019143693.1

17. IMP dehydrogenase, EC 1.1.1.205
   H2O + IMP + Nicotinamide adenine dinucleotide => H+ + Nicotinamide adenine dinucleotide - reduced + Xanthosine 5'-phosphate  (cytosol)
   Genes: WP_019143571.1 or (WP_019143571.1 and WP_019143572.1 and WP_019144448.1)

18. GMP synthase, EC 6.3.5.2
   ATP + L-Glutamine + H2O + Xanthosine 5'-phosphate => AMP + L-Glutamate + GMP + 2 H+ + Diphosphate  (cytosol)
   Genes: WP_019143560.1

19. Orotidine-5'-phosphate decarboxylase, EC 4.1.1.23
   H+ + Orotidine 5'-phosphate => CO2 + UMP  (cytosol)
   Genes: WP_019146543.1

20. Phosphoribosylaminoimidazolesuccinocarboxamide synthase, EC 6.3.2.6
   5-amino-1-(5-phospho-D-ribosyl)imidazole-4-carboxylate + L-Aspartate + ATP => (S)-2-[5-Amino-1-(5-phospho-D-ribosyl)imidazole-4-carboxamido]succinate + ADP + H+ + Phosphate  (cytosol)
   Genes: WP_019144507.1

Genes: WP_019144501.1, WP_020693411.1, WP_019143535.1, WP_019146539.1, WP_019145876.1, WP_019143693.1, WP_019144411.1, WP_019146540.1, WP_038951445.1, WP_019144547.1, WP_019146415.1, WP_019143560.1, WP_019143571.1, WP_019143572.1, WP_019144448.1, WP_019146543.1, WP_019144488.1, WP_019144499.1, WP_019144548.1, WP_019144507.1, WP_019144510.1, WP_019144543.1

Subsystem: Purine and Pyrimidine Biosynthesis